Lactobacillus pobuzihii E100301 = KCTC 13174 (Tjmoutinho/Lactobacillus): Atrazine degradation
Organism: Ligilactobacillus pobuzihii E100301 = KCTC 13174
4 reactions and 2 genes.
The model file names no subsystems; reactions are grouped by the subsystem or pathway that their identifiers have in BiGG, VMH, KEGG or MetaCyc, so a group may be only a fragment of its pathway.

reaction | equation | compartment | EC | gene rule | PMID
rxn04779 | H2O + H+ + Cyromazine ⇌ NH3 + N-Cyclopropylammeline | cytosol | 3.5.4.- | 1242253_._4_._peg_._1583 | -
rxn04780 | H2O + H+ + N-Cyclopropylammeline ⇌ NH3 + N-Cyclopropylammelide | cytosol | 3.5.4.- | 1242253_._4_._peg_._1583 | -
rxn04781 | H2O + H+ + N-Cyclopropylammelide ⇌ Cyanuric acid + Cyclopropylamine | cytosol | 3.5.4.- | 1242253_._4_._peg_._1583 | -
biuret amidohydrolase | H2O + Biuret ⇌ NH3 + Allophanate | cytosol | 3.5.1.84 | 1242253_._4_._peg_._1570 | -

Genes: 1242253_._4_._peg_._1583, 1242253_._4_._peg_._1570